De Novo Triacylglycerol Biosynthesis TG(20:0/14:0/i-22:0) (SMP0101823, PW102863)

Organism: Mus musculus
Category: Metabolite Pathway / Metabolic
Propagated by homology from SMP0033668

Description
A triglyceride (TG, triacylglycerol, TAG, or triacylglyceride) is an ester derived from glycerol and three fatty acids. Triglycerides are the main constituents of body fat in humans and other animals, as well as vegetable fat. They are also present in the blood to enable the bidirectional transference of adipose fat and blood glucose from the liver, and are a major component of human skin oils (Wikipedia). De novo biosynthesis of triglycerides is also known as the phosphatidic acid pathway, and it is mainly associated with the liver and adipose tissue. All membrane-localized enzymes are coloured dark green in the image. First, dihydroxyacetone phosphate (or glycerone phosphate) from glycolysis is used by the cytosolic enzyme glycerol-3-phosphate dehydrogenase [NAD(+)] to synthesize sn-glycerol 3-phosphate. Second, the mitochondrial outer membrane enzyme glycerol-3-phosphate acyltransferase esterifies an acyl-group to the sn-1 position of sn-glycerol 3-phosphate to form 1-acyl-sn-glycerol 3-phosphate (lysophosphatidic acid or LPA). The next three steps are localized to the endoplasmic reticulum membrane. The enzyme 1-acyl-sn-glycerol-3-phosphate acyltransferase converts LPA into phosphatidic acid (1,2-diacyl-sn-glycerol 3-phosphate) by esterifying an acyl-group to the sn-2 position of the glycerol backbone. Next, magnesium-dependent phosphatidate phosphatase catalyzes the conversion of phosphatidic acid into diacylglycerol. Last, the enzyme diacylglycerol O-acyltransferase synthesizes triacylglycerol from diacylglycerol and a fatty acyl-CoA.

Reactions and transport
1. NADH + Dihydroxyacetone phosphate + Hydrogen Ion => NAD + Glycerol 3-phosphate; catalyst: Glycerol-3-phosphate dehydrogenase [NAD(+)], cytoplasmic (Gpd1)
2. Eicosanoyl-CoA + Glycerol 3-phosphate => Coenzyme A + LPA(20:0/0:0); catalyst: Glycerol-3-phosphate acyltransferase 1, mitochondrial (Gpam)
3. Transport: LPA(20:0/0:0) [Mitochondrial Outer Membrane] => LPA(20:0/0:0) [Endoplasmic Reticulum Membrane]
4. LPA(20:0/0:0) + Tetradecanoyl-CoA => Coenzyme A + PA(20:0/14:0); catalyst: 1-acyl-sn-glycerol-3-phosphate acyltransferase beta (Agpat2)
5. Water + PA(20:0/14:0) => DG(20:0/14:0/0:0) + Phosphate; catalyst: Phosphatidate phosphatase LPIN1 (Lpin1)
6. DG(20:0/14:0/0:0) + Isodocosanoyl-CoA => Coenzyme A + TG(20:0/14:0/i-22:0); catalyst: Diacylglycerol O-acyltransferase 1 (Dgat1)

Linked pathways
Glycolysis via Dihydroxyacetone phosphate

Proteins
Diacylglycerol O-acyltransferase 1 (Dgat1, Q9Z2A7); Glycerol-3-phosphate acyltransferase 1, mitochondrial (Gpam, Q61586); Phosphatidate phosphatase LPIN1 (Lpin1, Q91ZP3); 1-acyl-sn-glycerol-3-phosphate acyltransferase beta (Agpat2, Q8K3K7); Glycerol-3-phosphate dehydrogenase [NAD(+)], cytoplasmic (Gpd1, P13707)

Metabolites
Coenzyme A; DG(20:0/14:0/0:0); Dihydroxyacetone phosphate; Eicosanoyl-CoA; Glycerol 3-phosphate; Hydrogen Ion; Isodocosanoyl-CoA; LPA(20:0/0:0); NAD; NADH; PA(20:0/14:0); Phosphate; TG(20:0/14:0/i-22:0); Tetradecanoyl-CoA; Water

References
PMID 8944226, PMID 3027100, PMID 3755721, PMID 3015943, PMID 11792863, PMID 11138012, PMID 16141072